One subsystem of AalgeraePRA109 (maureencarey/paradigm), a genome-scale metabolic model of an organism or community that the file does not name: 12 reactions and 7 genes.
The model file names no subsystems; reactions are grouped by the subsystem or pathway that their identifiers have in BiGG, VMH, KEGG or MetaCyc, so a group may be only a fragment of its pathway.

- D-Glucose 6-phosphate + NADP+ => 6-phospho-D-glucono-1,5-lactone + H+ + NADPH in the cytoplasm. Glucose 6-phosphate dehydrogenase (EC 1.1.1.363, 1.1.1.49), encoded by H311_05321-t26_1-p1.
- 6-Phospho-D-gluconate + NADP+ => CO2 + NADPH + D-Ribulose 5-phosphate in the cytoplasm. Phosphogluconate dehydrogenase (EC 1.1.1.44, 1.1.1.351), encoded by H311_03316-t26_1-p1.
- D-Ribulose 5-phosphate => D-Xylulose 5-phosphate in the cytoplasm. Ribulose 5-phosphate 3-epimerase (EC 5.1.3.1), encoded by H311_01394-t26_1-p1.
- Alpha-D-Ribose 5-phosphate + D-Xylulose 5-phosphate => Glyceraldehyde 3-phosphate + Sedoheptulose 7-phosphate in the cytoplasm. Transketolase (EC 2.2.1.1), encoded by H311_03104-t26_1-p1.
- ATP + Sedoheptulose 7-phosphate => ADP + H+ + Sedoheptulose 1,7-bisphosphate in the cytoplasm. Phosphofructokinase (s7p) (EC 2.7.1.11), encoded by (H311_02787-t26_1-p1 and H311_02787-t26_1-p1) or H311_04043-t26_1-p1.
- Sedoheptulose 1,7-bisphosphate => Dihydroxyacetone phosphate + D-Erythrose 4-phosphate in the cytoplasm. Sedoheptulose 1,7-bisphosphate D-glyceraldehyde-3-phosphate-lyase (EC 4.1.2.13), no gene assigned.
- D-Erythrose 4-phosphate + D-Xylulose 5-phosphate => D-Fructose 6-phosphate + Glyceraldehyde 3-phosphate in the cytoplasm. Transketolase (EC 2.2.1.1), encoded by H311_03104-t26_1-p1.
- Alpha-D-Ribose 5-phosphate <=> D-Ribulose 5-phosphate in the cytoplasm. Ribose-5-phosphate isomerase (EC 5.3.1.6), no gene assigned.
- D-Glucose 6-phosphate => Beta D glucose 6 phosphate in the cytoplasm. Glucose 6 phosphate isomerase (EC 5.3.1.9, 5.1.3.15), encoded by H311_00613-t26_1-p1.
- Beta D glucose 6 phosphate + NADP+ => 6-phospho-D-glucono-1,5-lactone + H+ + NADPH in the cytoplasm. Beta-D-Glucose-6-phosphate NADP+ 1-oxoreductase (EC 1.1.1.363, 1.1.1.49), no gene assigned.
- Alpha-D-glucose 6 phosphate + NADP+ => 6-phospho-D-glucono-1,5-lactone + H+ + NADPH in the cytoplasm. Glucose-6-phosphate-1-dehydrogenase (g6p-A) (EC 1.1.1.49), no gene assigned.
- 3 6-Phospho-D-gluconate + 3 NADP+ => 3 CO2 + 3 NADPH + 3 D-Ribulose 5-phosphate in the cytoplasm. Phosphogluconate Dehydrogenase, no gene assigned.

Subsystem: Pentose phosphate pathway